Nitrogen cycle - Hoylesella buccalis
KEGG pathway pbuc01310
Organism: Hoylesella buccalis (Prokaryotes > Bacteria > Bacteroidota > Hoylesella)
Projected from a reference pathway through KEGG orthologs, so not all of it need apply to this organism.
Class: Pathway map

This map is essentially the same as map00910 Nitrogen metabolism, but an emphasis here is how chemical compounds are transformed as a biogeochemical cycle and how different microorganisms are involved in specific transformation processes represented by KEGG module M numbers. They include: nitrogen fixation of converting atmospheric nitrogen to ammonia by diazotrophs, such as Rhizobium and Klebsiella, nitrification or oxidation of ammonia to nitrite and nitrate by denitrifying bacteria, such as Nitrosospira, denitrification or reduction of nitrate ultimately to molecular nitrogen by denitrifying bacteria, such as Pseudomonas, dissimilatory nitrate reduction from nitrate to ammonia by many bacteria including Enterobacteria, and annamox or anaerobic ammonium oxidation for conversion of nitrite and ammonium ion directly to molecular nitrogen by certain Planctomycetota. In the nitrogen cycle, eukaryotes are involved only in the energy-consuming assimilatory nitrate reduction. More details of organism groups responsible for each transformation step can be viewed from Taxonomy mapping.

Reactions:
- Nitrite => Ammonia. Ammonia + 2 H2O + 6 Ferricytochrome c <=> Nitrite + 6 Ferrocytochrome c + 6 H+ (R05712, EC 1.7.2.2). Catalysed by nitrite reductase (cytochrome c-552): nrfA (LK429_03705); cytochrome c nitrite reductase small subunit: nrfH (LK429_03700).
